Ubiquinone and other terpenoid-quinone biosynthesis in Salmonella enterica subsp enterica serovar Enteritidis str 642046 4 7
Subsystem of AGORA2 Salmonella enterica subsp enterica serovar Enteritidis str 642046 4 7, a genome-scale metabolic model of Salmonella enterica subsp enterica serovar Enteritidis str 642046 4 7, version 2.01. It holds 24 reactions and 19 genes.

1. oxidoreductase, EC 1.14.13.-
   2-Octaprenyl-3-methyl-6-methoxy-1,4-benzoquinone + Nicotinamide adenine dinucleotide phosphate - reduced + O2 => Water + Nicotinamide adenine dinucleotide phosphate + 2-Octaprenyl-3-methyl-5-hydroxy-6-methoxy-1,4-benzoquinone  (cytosol)
   Genes: 984219.3.3627_16.peg

2. 3-demethylubiquinone-9 3-o-methyltransferase, EC 2.1.1.64
   S-Adenosyl-L-methionine + 2-Octaprenyl-3-methyl-5-hydroxy-6-methoxy-1,4-benzoquinone <=> S-Adenosyl-L-homocysteine + Ubiquinone-8  (cytosol)
   Genes: 984219.3.2286_11.peg or 984219.3.2286_11.peg or 984219.3.4041_11.peg or 984219.3.4041_11.peg

3. S-adenosylmethione:2-demthylmenaquinone methyltransferase (menaquinone 8)
   2-Demethylmenaquinone 8 + S-Adenosyl-L-methionine <=> S-Adenosyl-L-homocysteine + proton + Menaquinone 8  (cytosol)
   Genes: 984219.3.279.peg

4. S-adenosylmethione:2-demthylmenaquinole methyltransferase (menaquinone 8), EC 2.1.1.163
   2-Demethylmenaquinol 8 + S-Adenosyl-L-methionine => S-Adenosyl-L-homocysteine + proton + Menaquinol 8  (cytosol)

5. Chorismate pyruvate lyase, EC 4.1.3.40
   chorismate => 4-hydroxybenzoate + Pyruvate  (cytosol)
   Genes: 984219.3.2555_1.peg

6. Hydroxybenzoate octaprenyltransferase, EC 2.5.1.39
   4-hydroxybenzoate + all-trans-Octaprenyl diphosphate => 3-Octaprenyl-4-hydroxybenzoate + Diphosphate  (cytosol)
   Genes: 984219.3.2554_4.peg

7. Octaprenyl-hydroxybenzoate decarboxylase, EC 4.1.1.-
   3-Octaprenyl-4-hydroxybenzoate + proton => 2-Octaprenylphenol + Carbon dioxide  (cytosol)
   Genes: 984219.3.287_6.peg

8. R04987, EC 1.14.13.-
   2-Octaprenylphenol + proton + Nicotinamide adenine dinucleotide phosphate - reduced + O2 => 2-Octaprenyl-6-hydroxyphenol + Water + Nicotinamide adenine dinucleotide phosphate  (cytosol)
   Genes: 984219.3.2189.peg

9. 2-octaprenyl-6-hydroxyphenol methylase, EC 2.1.1.222, 2.1.1.64
   2-Octaprenyl-6-hydroxyphenol + S-Adenosyl-L-methionine => 2-Octaprenyl-6-methoxyphenol + S-Adenosyl-L-homocysteine + proton  (cytosol)
   Genes: 984219.3.2286_11.peg or 984219.3.2286_11.peg or 984219.3.4041_11.peg or 984219.3.4041_11.peg

10. 2-octaprenyl-6-methoxyphenol hydroxylase, EC 1.14.13.-
   2-Octaprenyl-6-methoxyphenol + O2 => 2-Octaprenyl-6-methoxy-1,4-benzoquinone + Water  (cytosol)
   Genes: 984219.3.2188.peg

11. 2-octaprenyl-6-methoxyphenol hydroxylase (anaerobic), EC 1.14.13.-
   2-Octaprenyl-6-methoxyphenol + 2 ATP + 3 Water + Nicotinamide adenine dinucleotide => 2-Octaprenyl-6-methoxy-1,4-benzoquinol + 2 ADP + 3 proton + Nicotinamide adenine dinucleotide - reduced + 2 hydrogenphosphate  (cytosol)

12. 2-Octaprenyl-6-methoxy-benzoquinol methylase, EC 2.1.1.201
   2-Octaprenyl-6-methoxy-1,4-benzoquinol + S-Adenosyl-L-methionine => 2-Octaprenyl-3-methyl-6-methoxy- 1,4-benzoquinol + S-Adenosyl-L-homocysteine + proton  (cytosol)

13. 2-Octaprenyl-3-methyl-6-methoxy-1,4-benzoquinol hydroxylase (anaerobic), EC 1.14.13.-
   2-Octaprenyl-3-methyl-6-methoxy- 1,4-benzoquinol + 2 ATP + 3 Water + Nicotinamide adenine dinucleotide => 2-Octaprenyl-3-methyl-5-hydroxy-6-methoxy-1,4-benzoquinol + 2 ADP + 3 proton + Nicotinamide adenine dinucleotide - reduced + 2 hydrogenphosphate  (cytosol)

14. 3-Dimethylubiquinonol 3-methyltransferase, EC 2.1.1.64
   2-Octaprenyl-3-methyl-5-hydroxy-6-methoxy-1,4-benzoquinol + S-Adenosyl-L-methionine => S-Adenosyl-L-homocysteine + proton + Ubiquinol-8  (cytosol)

15. 2-Octaprenylphenol hydroxylase (anaerobic)
   2-Octaprenylphenol + 2 ATP + 3 Water + Nicotinamide adenine dinucleotide => 2-Octaprenyl-6-hydroxyphenol + 2 ADP + 3 proton + Nicotinamide adenine dinucleotide - reduced + 2 hydrogenphosphate  (cytosol)

16. isochorismate synthase, EC 5.4.99.6
   chorismate <=> Isochorismate  (cytosol)
   Genes: 984219.3.10.peg

17. 2-succinyl-5-enolpyruvyl-6-hydroxy-3-cyclohexene-1-carboxylic-acid synthase, EC 2.2.1.9
   2-Oxoglutarate + proton + Isochorismate => 2-Succinyl-5-enolpyruvyl-6-hydroxy-3-cyclohexene-1-carboxylate + Carbon dioxide  (cytosol)
   Genes: 984219.3.9.peg

18. 2-succinyl-6-hydroxy-2,4-cyclohexadiene-1-carboxylate synthase, EC 4.2.99.20
   2-Succinyl-5-enolpyruvyl-6-hydroxy-3-cyclohexene-1-carboxylate => 2-Succinyl-6-hydroxy-2,4-cyclohexadiene-1-carboxylate + Pyruvate  (cytosol)
   Genes: 984219.3.8.peg

19. O-succinylbenzoate-CoA synthase, EC 4.2.1.-
   2-Succinyl-6-hydroxy-2,4-cyclohexadiene-1-carboxylate => Water + o-Succinylbenzoate  (cytosol)
   Genes: 984219.3.6.peg

20. o-succinylbenzoate-CoA ligase, EC 6.2.1.26
   ATP + Coenzyme A + o-Succinylbenzoate => AMP + Diphosphate + O-Succinylbenzoyl-CoA  (cytosol)
   Genes: 984219.3.5.peg

21. 1,4-dihydroxy-2-naphthoyl-CoA synthase
   proton + O-Succinylbenzoyl-CoA => 1,4-Dihydroxy-2-naphthoyl-CoA + Water  (cytosol)
   Genes: SEEE4647_RS24480 or SEEE4647_RS34175

22. 1,4-dihydroxy-2-naphthoyl-CoA hydrolase
   1,4-Dihydroxy-2-naphthoyl-CoA + Water => Coenzyme A + 1,4-Dihydroxy-2-naphthoate + proton  (cytosol)
   Genes: 984219.3.4660.peg

23. 1,4-dihydroxy-2-naphthoate octaprenyltransferase
   1,4-Dihydroxy-2-naphthoate + all-trans-Octaprenyl diphosphate => 2-Demethylmenaquinone 8 + Carbon dioxide + proton + Diphosphate  (cytosol)
   Genes: 984219.3.476.peg

24. naphthoate synthase, EC 4.1.3.36
   O-Succinylbenzoyl-CoA => Coenzyme A + 1,4-Dihydroxy-2-naphthoate  (cytosol)
   Genes: 984219.3.7.peg

Genes: 984219.3.3627_16.peg, 984219.3.2188.peg, 984219.3.279.peg, 984219.3.2555_1.peg, 984219.3.476.peg, SEEE4647_RS24480, SEEE4647_RS34175, 984219.3.2286_11.peg, 984219.3.4041_11.peg, 984219.3.2554_4.peg, 984219.3.10.peg, 984219.3.4660.peg, 984219.3.2189.peg, 984219.3.7.peg, 984219.3.287_6.peg, 984219.3.9.peg, 984219.3.8.peg, 984219.3.5.peg, 984219.3.6.peg